One subsystem of KBase model GCF_001267865.1, a genome-scale metabolic model of Enterococcus durans: 49 reactions and 33 genes.
The model file names no subsystems; reactions are grouped by the subsystem or pathway that their identifiers have in BiGG, VMH, KEGG or MetaCyc, so a group may be only a fragment of its pathway.

1. ATP:CMP phosphotransferase, EC 2.7.4.14, 2.7.4.25
   ATP + CMP + H+ <=> ADP + CDP  (cytosol)
   Genes: LIU_RS06415

2. 2'-Deoxycytidine diphosphate:oxidized-thioredoxin 2'-oxidoreductase, EC 1.17.4.1
   CDP + trdrd => H2O + dCDP + trdox  (cytosol)
   Genes: LIU_RS12710 and LIU_RS04715 and LIU_RS12705

3. ATP:dCDP phosphotransferase, EC 2.7.4.6
   ATP + dCDP <=> ADP + dCTP  (cytosol)
   Genes: LIU_RS04615

4. dCTP:cytidine 5'-phosphotransferase, EC 2.7.1.48
   dCTP + Cytidine <=> CMP + H+ + dCDP  (cytosol)
   Genes: LIU_RS00400

5. ATP:dCMP phosphotransferase, EC 2.7.4.14, 2.7.4.25
   ATP + H+ + dCMP <=> ADP + dCDP  (cytosol)
   Genes: LIU_RS06415

6. dCTP:uridine 5'-phosphotransferase, EC 2.7.1.48
   Uridine + dCTP <=> H+ + UMP + dCDP  (cytosol)
   Genes: LIU_RS00400

7. dATP:uridine 5'-phosphotransferase, EC 2.7.1.48
   dATP + Uridine <=> H+ + UMP + dADP  (cytosol)
   Genes: LIU_RS00400

8. dTTP:uridine 5'-phosphotransferase, EC 2.7.1.48
   Uridine + TTP <=> H+ + UMP + dTDP  (cytosol)
   Genes: LIU_RS00400

9. UTP:uridine 5'-phosphotransferase, EC 2.7.1.48
   UTP + Uridine <=> UDP + H+ + UMP  (cytosol)
   Genes: LIU_RS00400

10. dGTP:uridine 5'-phosphotransferase, EC 2.7.1.48
   dGTP + Uridine <=> H+ + UMP + dGDP  (cytosol)
   Genes: LIU_RS00400

11. GTP:uridine 5'-phosphotransferase, EC 2.7.1.48
   GTP + Uridine <=> GDP + H+ + UMP  (cytosol)
   Genes: LIU_RS00400

12. ATP:uridine 5'-phosphotransferase, EC 2.7.1.48
   ATP + Uridine <=> ADP + H+ + UMP  (cytosol)
   Genes: LIU_RS00400

13. dUTP:uridine 5'-phosphotransferase, EC 2.7.1.48
   Uridine + dUTP <=> H+ + UMP + dUDP  (cytosol)
   Genes: LIU_RS00400

14. ITP:uridine 5'-phosphotransferase, EC 2.7.1.48
   ITP + Uridine <=> H+ + IDP + UMP  (cytosol)
   Genes: LIU_RS00400

15. ITP:cytidine 5'-phosphotransferase, EC 2.7.1.48
   ITP + Cytidine <=> CMP + H+ + IDP  (cytosol)
   Genes: LIU_RS06415

16. ATP:UMP phosphotransferase, EC 2.7.4.14, 2.7.4.22, 2.7.4.4
   ATP + H+ + UMP => ADP + UDP  (cytosol)

17. dUTP:cytidine 5'-phosphotransferase, EC 2.7.1.48
   dUTP + Cytidine <=> CMP + H+ + dUDP  (cytosol)
   Genes: LIU_RS00400

18. ATP:dUDP phosphotransferase, EC 2.7.4.6
   ATP + dUDP <=> ADP + dUTP  (cytosol)
   Genes: LIU_RS04615

19. dUTP nucleotidohydrolase, EC 3.6.1.19, 3.6.1.23
   H2O + dUTP => PPi + 2 H+ + dUMP  (cytosol)
   Genes: LIU_RS01995

20. 5,10-Methylenetetrahydrofolate:dUMP C-methyltransferase, EC 2.1.1.45
   5-10-Methylenetetrahydrofolate + dUMP => dTMP + Dihydrofolate  (cytosol)
   Genes: LIU_RS06485

21. ATP:dTMP phosphotransferase, EC 2.7.4.12, 2.7.4.13, 2.7.4.9
   ATP + H+ + dTMP <=> ADP + dTDP  (cytosol)
   Genes: LIU_RS11570

22. dTTP:cytidine 5'-phosphotransferase, EC 2.7.1.48
   TTP + Cytidine <=> CMP + H+ + dTDP  (cytosol)
   Genes: LIU_RS00400

23. ATP:dTDP phosphotransferase, EC 2.7.4.6
   ATP + dTDP <=> ADP + TTP  (cytosol)
   Genes: LIU_RS04615

24. dGTP:cytidine 5'-phosphotransferase, EC 2.7.1.48
   dGTP + Cytidine <=> CMP + H+ + dGDP  (cytosol)
   Genes: LIU_RS00400

25. dATP:cytidine 5'-phosphotransferase, EC 2.7.1.48
   dATP + Cytidine <=> CMP + H+ + dADP  (cytosol)
   Genes: LIU_RS00400

26. NADPH:oxidized-thioredoxin oxidoreductase, EC 1.6.4.5, 1.8.1.9
   NADPH + H+ + trdox <=> NADP + trdrd  (cytosol)
   Genes: LIU_RS10735 and LIU_RS12020

27. 2'-Deoxyuridine 5'-triphosphate:oxydized-thioredoxin 2'-oxidoreductase, EC 1.17.4.2
   CTP + trdrd => H2O + dCTP + trdox  (cytosol)
   Genes: LIU_RS04970

28. 2'-Deoxyuridine 5'-triphosphate:oxydized-thioredoxin 2'-oxidoreductase, EC 1.17.4.2
   UTP + trdrd => H2O + dUTP + trdox  (cytosol)
   Genes: LIU_RS04970

29. 2'-Deoxyuridine 5'-diphosphate:oxidized-thioredoxin 2'-oxidoreductase, EC 1.17.4.1
   UDP + trdrd => H2O + dUDP + trdox  (cytosol)
   Genes: LIU_RS12710 and LIU_RS04715 and LIU_RS12705

30. ATP:CDP phosphotransferase, EC 2.7.4.6
   ATP + CDP <=> ADP + CTP  (cytosol)
   Genes: LIU_RS04615

31. UTP:ammonia ligase(ADP-forming), EC 6.3.4.2
   ATP + NH3 + UTP <=> ADP + Phosphate + CTP + 2 H+  (cytosol)
   Genes: LIU_RS11780

32. dCMP aminohydrolase, EC 3.5.4.12
   H2O + H+ + dCMP => NH3 + dUMP  (cytosol)
   Genes: LIU_RS07165

33. Orotidine-5'-phosphate:diphosphate phospho-alpha-D-ribosyl-transferase, EC 2.4.2.10
   PRPP + Orotate => PPi + H+ + Orotidylic acid  (cytosol)
   Genes: LIU_RS07820

34. orotidine-5'-phosphate carboxy-lyase (UMP-forming), EC 4.1.1.23
   H+ + Orotidylic acid => CO2 + UMP  (cytosol)
   Genes: LIU_RS07815

35. (S)-Dihydroorotate amidohydrolase, EC 3.5.2.3
   H2O + S-Dihydroorotate <=> H+ + N-Carbamoyl-L-aspartate  (cytosol)
   Genes: LIU_RS07790

36. GTP:cytidine 5'-phosphotransferase, EC 2.7.1.-, 2.7.1.48
   GTP + Cytidine <=> GDP + CMP + H+  (cytosol)
   Genes: LIU_RS00400

37. 2',3'-Cyclic CMP 3'-nucleotidohydrolase, EC 3.1.4.16
   H2O + 2',3'-Cyclic CMP => H+ + 3'-CMP  (cytosol)
   Genes: LIU_RS04315

38. 2',3'-Cyclic UMP 3'-nucleotidohydrolase, EC 3.1.4.16
   H2O + 2',3'-Cyclic UMP => H+ + 3'-UMP  (cytosol)
   Genes: LIU_RS04315

39. hydrogen-carbonate:L-glutamine amido-ligase (ADP-forming, carbamate-phosphorylating), EC 6.3.5.5
   H2O + 2 ATP + L-Glutamine + H2CO3 => 2 ADP + Phosphate + L-Glutamate + 2 H+ + Carbamoylphosphate  (cytosol)
   Genes: LIU_RS07795 and LIU_RS07800

40. Carbamoyl-phosphate:L-aspartate carbamoyltransferase, EC 2.1.3.2
   L-Aspartate + Carbamoylphosphate => Phosphate + H+ + N-Carbamoyl-L-aspartate  (cytosol)
   Genes: LIU_RS07785

41. ATP:cytidine 5'-phosphotransferase, EC 2.7.1.-, 2.7.1.213, 2.7.1.48
   ATP + Cytidine <=> ADP + CMP + H+  (cytosol)
   Genes: LIU_RS00400

42. Deoxycytidine aminohydrolase, EC 3.5.4.14, 3.5.4.5
   H2O + H+ + Deoxycytidine => NH3 + Deoxyuridine  (cytosol)
   Genes: LIU_RS01130

43. deoxyuridine:orthophosphate 2-deoxy-D-ribosyltransferase, EC 2.4.2.1, 2.4.2.23, 2.4.2.3
   Phosphate + Deoxyuridine <=> Uracil + deoxyribose-1-phosphate  (cytosol)
   Genes: LIU_RS01095 and LIU_RS01100

44. uracil hydro-lyase (adding D-ribose 5-phosphate;pseudouridine-5'-phosphate-forming), EC 3.2.-.-, 4.2.1.70
   Uracil + ribose-5-phosphate => H2O + Pseudouridine 5'-phosphate  (cytosol)
   Genes: (LIU_RS00865 and LIU_RS09725 and LIU_RS02675) or (LIU_RS07770 and LIU_RS00410 and LIU_RS06345 and LIU_RS02620)

45. UMP:diphosphate phospho-alpha-D-ribosyltransferase, EC 2.4.2.9
   Uracil + PRPP => PPi + H+ + UMP  (cytosol)
   Genes: LIU_RS04175 and LIU_RS07775

46. Cytidine aminohydrolase, EC 3.5.4.5
   H2O + H+ + Cytidine => NH3 + Uridine  (cytosol)
   Genes: LIU_RS01130

47. ATP:UDP phosphotransferase, EC 2.7.4.6
   ATP + UDP <=> ADP + UTP  (cytosol)
   Genes: LIU_RS04615

48. UTP:L-glutamine amido-ligase (ADP-forming), EC 6.3.4.2
   H2O + ATP + L-Glutamine + UTP => ADP + Phosphate + L-Glutamate + CTP + 2 H+  (cytosol)
   Genes: LIU_RS11780

49. UTP:cytidine 5'-phosphotransferase, EC 2.7.1.48
   UTP + Cytidine <=> UDP + CMP + H+  (cytosol)
   Genes: LIU_RS00400

Subsystem: Pyrimidine metabolism